A KEGG organism pathway
Organism: Streptomyces sp. RLB1-33 (Prokaryotes > Bacteria > Actinomycetota > Streptomyces) (part 1 of 3)
Genes are placed on KEGG's reference pathway by orthology. The organism may not use every step.

Reaction sequence 1:
1. Pyruvate <=> (S)-2-Acetolactate. (S)-2-Acetolactate + CO2 <=> 2 Pyruvate (R00226, EC 2.2.1.6). Catalysed by acetolactate synthase I/II/III large subunit: HEP84_20505, HEP84_23270, HEP84_35080; acetolactate synthase I/III small subunit: ilvN (HEP84_35085).
2. (S)-2-Acetolactate <=> 3-Hydroxy-3-methyl-2-oxobutanoic acid (R05071, EC 1.1.1.86). Catalysed by ketol-acid reductoisomerase: ilvC (HEP84_35090).
3. 3-Hydroxy-3-methyl-2-oxobutanoic acid <=> (R)-2,3-Dihydroxy-3-methylbutanoate. (R)-2,3-Dihydroxy-3-methylbutanoate + NADP+ <=> 3-Hydroxy-3-methyl-2-oxobutanoic acid + NADPH + H+ (R04440, EC 1.1.1.86). Catalysed by ketol-acid reductoisomerase: ilvC.
- Alternative to steps 2-3: (S)-2-Acetolactate => (R)-2,3-Dihydroxy-3-methylbutanoate. (R)-2,3-Dihydroxy-3-methylbutanoate + NADP+ <=> (S)-2-Acetolactate + NADPH + H+ (R04439, EC 1.1.1.86). Catalysed by ketol-acid reductoisomerase: ilvC.
4. (R)-2,3-Dihydroxy-3-methylbutanoate <=> 3-Methyl-2-oxobutanoic acid. (R)-2,3-Dihydroxy-3-methylbutanoate <=> 3-Methyl-2-oxobutanoic acid + H2O (R04441, EC 4.2.1.9). Catalysed by dihydroxy-acid dehydratase: ilvD (HEP84_29185).
5. 3-Methyl-2-oxobutanoic acid <=> L-Valine. L-Valine + 2-Oxoglutarate <=> 3-Methyl-2-oxobutanoic acid + L-Glutamate (R01214, EC 2.6.1.42). Catalysed by branched-chain amino acid aminotransferase: HEP84_12725, HEP84_35170, HEP84_44435.
6. New starting compound: 2-Oxobutanoate <=> (S)-2-Aceto-2-hydroxybutanoate. Pyruvate + 2-Oxobutanoate <=> (S)-2-Aceto-2-hydroxybutanoate + CO2 (R08648, EC 2.2.1.6). Catalysed by acetolactate synthase I/II/III large subunit: HEP84_20505, HEP84_23270, HEP84_35080; acetolactate synthase I/III small subunit: ilvN.
7. (S)-2-Aceto-2-hydroxybutanoate <=> (R)-3-Hydroxy-3-methyl-2-oxopentanoate (R05069, EC 1.1.1.86). Catalysed by ketol-acid reductoisomerase: ilvC.
8. (R)-3-Hydroxy-3-methyl-2-oxopentanoate <=> (R)-2,3-Dihydroxy-3-methylpentanoate. (R)-2,3-Dihydroxy-3-methylpentanoate + NADP+ <=> (R)-3-Hydroxy-3-methyl-2-oxopentanoate + NADPH + H+ (R05068, EC 1.1.1.86). Catalysed by ketol-acid reductoisomerase: ilvC.
9. (R)-2,3-Dihydroxy-3-methylpentanoate <=> (S)-3-Methyl-2-oxopentanoic acid. (R)-2,3-Dihydroxy-3-methylpentanoate <=> (S)-3-Methyl-2-oxopentanoic acid + H2O (R05070, EC 4.2.1.9). Catalysed by dihydroxy-acid dehydratase: ilvD.
10. (S)-3-Methyl-2-oxopentanoic acid <=> L-Isoleucine. L-Isoleucine + 2-Oxoglutarate <=> (S)-3-Methyl-2-oxopentanoic acid + L-Glutamate (R02199, EC 2.6.1.42). Catalysed by branched-chain amino acid aminotransferase: HEP84_12725, HEP84_35170, HEP84_44435.

Reaction sequence 2:
1. 5-Phospho-alpha-D-ribose 1-diphosphate <=> 1-(5-Phospho-D-ribosyl)-ATP. 1-(5-Phospho-D-ribosyl)-ATP + Diphosphate <=> ATP + 5-Phospho-alpha-D-ribose 1-diphosphate (R01071, EC 2.4.2.17). Catalysed by ATP phosphoribosyltransferase: hisG (HEP84_12130).
2. 1-(5-Phospho-D-ribosyl)-ATP <=> Phosphoribosyl-AMP. 1-(5-Phospho-D-ribosyl)-ATP + H2O <=> Phosphoribosyl-AMP + Diphosphate (R04035, EC 3.6.1.31). Catalysed by phosphoribosyl-ATP pyrophosphohydrolase: HEP84_12135.
3. Phosphoribosyl-AMP <=> 5-(5-Phospho-D-ribosylaminoformimino)-1-(5-phosphoribosyl)-imidazole-4-carboxamide. Phosphoribosyl-AMP + H2O <=> 5-(5-Phospho-D-ribosylaminoformimino)-1-(5-phosphoribosyl)-imidazole-4-carboxamide (R04037, EC 3.5.4.19). Catalysed by phosphoribosyl-AMP cyclohydrolase: hisI (HEP84_16165).
4. 5-(5-Phospho-D-ribosylaminoformimino)-1-(5-phosphoribosyl)-imidazole-4-carboxamide <=> N-(5'-Phospho-D-1'-ribulosylformimino)-5-amino-1-(5''-phospho-D-ribosyl)-4-imidazolecarboxamide (R04640, EC 5.3.1.16). Catalysed by phosphoribosyl isomerase A: priA (HEP84_16195).
5. N-(5'-Phospho-D-1'-ribulosylformimino)-5-amino-1-(5''-phospho-D-ribosyl)-4-imidazolecarboxamide <=> D-erythro-1-(Imidazol-4-yl)glycerol 3-phosphate. N-(5'-Phospho-D-1'-ribulosylformimino)-5-amino-1-(5''-phospho-D-ribosyl)-4-imidazolecarboxamide + L-Glutamine <=> D-erythro-1-(Imidazol-4-yl)glycerol 3-phosphate + 1-(5'-Phosphoribosyl)-5-amino-4-imidazolecarboxamide + L-Glutamate (R04558, EC 4.3.2.10). Catalysed by imidazole glycerol-phosphate synthase subunit HisF: hisF (HEP84_16185); imidazole glycerol-phosphate synthase subunit HisH: hisH (HEP84_16200).
6. D-erythro-1-(Imidazol-4-yl)glycerol 3-phosphate <=> 3-(Imidazol-4-yl)-2-oxopropyl phosphate. D-erythro-1-(Imidazol-4-yl)glycerol 3-phosphate <=> 3-(Imidazol-4-yl)-2-oxopropyl phosphate + H2O (R03457, EC 4.2.1.19). Catalysed by imidazoleglycerol-phosphate dehydratase: hisB (HEP84_16210).
7. 3-(Imidazol-4-yl)-2-oxopropyl phosphate <=> L-Histidinol phosphate. L-Histidinol phosphate + 2-Oxoglutarate <=> 3-(Imidazol-4-yl)-2-oxopropyl phosphate + L-Glutamate (R03243, EC 2.6.1.9). Catalysed by histidinol-phosphate aminotransferase: HEP84_01895, cobC (HEP84_14895), HEP84_16215, hisC (HEP84_26250), HEP84_44455.
8. L-Histidinol phosphate <=> L-Histidinol. L-Histidinol phosphate + H2O <=> L-Histidinol + Orthophosphate (R03013, EC 3.1.3.15). Catalysed by histidinol-phosphatase: hisN (HEP84_33455), HEP84_47245, HEP84_47695.
9. L-Histidinol <=> L-Histidinal. L-Histidinol + NAD+ <=> L-Histidinal + NADH + H+ (R03012, EC 1.1.1.23). Catalysed by histidinol dehydrogenase: hisD (HEP84_16220).
10. L-Histidinal <=> L-Histidine. L-Histidinal + H2O + NAD+ <=> L-Histidine + NADH + H+ (R01163, EC 1.1.1.23). Catalysed by histidinol dehydrogenase: hisD.

Reaction sequence 3:
1. D-Glyceraldehyde 3-phosphate + Pyruvate <=> 1-Deoxy-D-xylulose 5-phosphate. Pyruvate + D-Glyceraldehyde 3-phosphate <=> 1-Deoxy-D-xylulose 5-phosphate + CO2 (R05636, EC 2.2.1.7). Catalysed by 1-deoxy-D-xylulose-5-phosphate synthase: dxs (HEP84_38005), dxs (HEP84_43745).
2. 1-Deoxy-D-xylulose 5-phosphate <=> 2-C-Methyl-D-erythritol 4-phosphate. 2-C-Methyl-D-erythritol 4-phosphate + NADP+ <=> 1-Deoxy-D-xylulose 5-phosphate + NADPH + H+ (R05688, EC 1.1.1.267). Catalysed by 1-deoxy-D-xylulose-5-phosphate reductoisomerase: dxr (HEP84_36435).
3. 2-C-Methyl-D-erythritol 4-phosphate <=> 4-(Cytidine 5'-diphospho)-2-C-methyl-D-erythritol. 2-C-Methyl-D-erythritol 4-phosphate + CTP <=> 4-(Cytidine 5'-diphospho)-2-C-methyl-D-erythritol + Diphosphate (R05633, EC 2.7.7.60). Catalysed by 2-C-methyl-D-erythritol 4-phosphate cytidylyltransferase: ispD (HEP84_24460).
4. 4-(Cytidine 5'-diphospho)-2-C-methyl-D-erythritol <=> 2-Phospho-4-(cytidine 5'-diphospho)-2-C-methyl-D-erythritol. 4-(Cytidine 5'-diphospho)-2-C-methyl-D-erythritol + ATP <=> 2-Phospho-4-(cytidine 5'-diphospho)-2-C-methyl-D-erythritol + ADP (R05634, EC 2.7.1.148). Catalysed by 4-diphosphocytidyl-2-C-methyl-D-erythritol kinase: HEP84_22700.
5. 2-Phospho-4-(cytidine 5'-diphospho)-2-C-methyl-D-erythritol <=> 2-C-Methyl-D-erythritol 2,4-cyclodiphosphate. 2-Phospho-4-(cytidine 5'-diphospho)-2-C-methyl-D-erythritol <=> 2-C-Methyl-D-erythritol 2,4-cyclodiphosphate + CMP (R05637, EC 4.6.1.12). Catalysed by 2-C-methyl-D-erythritol 2,4-cyclodiphosphate synthase: ispF (HEP84_24455).
6. 2-C-Methyl-D-erythritol 2,4-cyclodiphosphate <=> 1-Hydroxy-2-methyl-2-butenyl 4-diphosphate. 2-C-Methyl-D-erythritol 2,4-cyclodiphosphate + 2 Reduced ferredoxin <=> 1-Hydroxy-2-methyl-2-butenyl 4-diphosphate + H2O + 2 Oxidized ferredoxin (R08689, EC 1.17.7.1). Catalysed by (E)-4-hydroxy-3-methylbut-2-enyl-diphosphate synthase: ispG (HEP84_36445), ispG (HEP84_43740). Alternatively: 1-Hydroxy-2-methyl-2-butenyl 4-diphosphate + H2O + Oxidized flavodoxin <=> 2-C-Methyl-D-erythritol 2,4-cyclodiphosphate + Reduced flavodoxin (R10859, EC 1.17.7.3). Catalysed by (E)-4-hydroxy-3-methylbut-2-enyl-diphosphate synthase: ispG.
7. 1-Hydroxy-2-methyl-2-butenyl 4-diphosphate <=> Isopentenyl diphosphate. 1-Hydroxy-2-methyl-2-butenyl 4-diphosphate + 2 Reduced ferredoxin + 2 H+ <=> Isopentenyl diphosphate + 2 Oxidized ferredoxin + H2O (R05884, EC 1.17.7.4). Catalysed by 4-hydroxy-3-methylbut-2-en-1-yl diphosphate reductase: HEP84_32750.
8. Isopentenyl diphosphate <=> Dimethylallyl diphosphate (R01123, EC 5.3.3.2). Catalysed by isopentenyl-diphosphate Delta-isomerase: idi (HEP84_43650).

Reaction sequence 4:
1. L-Glutamyl-tRNA(Glu) <=> (S)-4-Amino-5-oxopentanoate. L-Glutamyl-tRNA(Glu) + NADPH + H+ <=> (S)-4-Amino-5-oxopentanoate + tRNA(Glu) + NADP+ (R04109, EC 1.2.1.70). Catalysed by glutamyl-tRNA reductase: HEP84_29320.
2. (S)-4-Amino-5-oxopentanoate <=> 5-Aminolevulinate. 5-Aminolevulinate <=> (S)-4-Amino-5-oxopentanoate (R02272, EC 5.4.3.8). Catalysed by glutamate-1-semialdehyde 2,1-aminomutase: hemL (HEP84_29660), HEP84_37600.
3. 5-Aminolevulinate <=> Porphobilinogen. 2 5-Aminolevulinate <=> Porphobilinogen + 2 H2O (R00036, EC 4.2.1.24). Catalysed by porphobilinogen synthase: hemB (HEP84_29335).
4. Porphobilinogen <=> Hydroxymethylbilane. 4 Porphobilinogen + H2O <=> Hydroxymethylbilane + 4 Ammonia (R00084, EC 2.5.1.61). Catalysed by hydroxymethylbilane synthase: hemC (HEP84_20420), hemC (HEP84_29325).
5. Hydroxymethylbilane <=> Uroporphyrinogen III. Hydroxymethylbilane <=> Uroporphyrinogen III + H2O (R03165, EC 4.2.1.75). Catalysed by uroporphyrinogen-III synthase: HEP84_21530; uroporphyrinogen III methyltransferase / synthase: HEP84_29330.
6. Uroporphyrinogen III <=> Precorrin 2. 2 S-Adenosyl-L-methionine + Uroporphyrinogen III <=> 2 S-Adenosyl-L-homocysteine + Precorrin 2 (R03194, EC 2.1.1.107). Catalysed by uroporphyrin-III C-methyltransferase / precorrin-2 dehydrogenase / sirohydrochlorin ferrochelatase: cobA (HEP84_12790); uroporphyrinogen III methyltransferase / synthase: HEP84_29330.
7. Precorrin 2 <=> Sirohydrochlorin. Precorrin 2 + NAD+ <=> Sirohydrochlorin + NADH + H+ (R03947, EC 1.3.1.76). Catalysed by uroporphyrin-III C-methyltransferase / precorrin-2 dehydrogenase / sirohydrochlorin ferrochelatase: cobA.
8. Sirohydrochlorin <=> Siroheme. Siroheme + 2 H+ <=> Fe2+ + Sirohydrochlorin (R02864, EC 4.99.1.4). Catalysed by uroporphyrin-III C-methyltransferase / precorrin-2 dehydrogenase / sirohydrochlorin ferrochelatase: cobA.

Reaction sequence 5:
1. L-Aspartate <=> 4-Phospho-L-aspartate. ATP + L-Aspartate <=> ADP + 4-Phospho-L-aspartate (R00480, EC 2.7.2.4). Catalysed by aspartate kinase: HEP84_28300.
2. 4-Phospho-L-aspartate <=> L-Aspartate 4-semialdehyde. L-Aspartate 4-semialdehyde + Orthophosphate + NADP+ <=> 4-Phospho-L-aspartate + NADPH + H+ (R02291, EC 1.2.1.11). Catalysed by aspartate-semialdehyde dehydrogenase: HEP84_19825, HEP84_28305.
3. L-Aspartate 4-semialdehyde <=> L-Homoserine. L-Homoserine + NAD+ <=> L-Aspartate 4-semialdehyde + NADH + H+ (R01773, EC 1.1.1.3). Catalysed by homoserine dehydrogenase: HEP84_34205. Alternatively: L-Homoserine + NADP+ <=> L-Aspartate 4-semialdehyde + NADPH + H+ (R01775, EC 1.1.1.3). Catalysed by homoserine dehydrogenase: HEP84_34205.
4. L-Homoserine <=> O-Phospho-L-homoserine. ATP + L-Homoserine <=> ADP + O-Phospho-L-homoserine (R01771, EC 2.7.1.39). Catalysed by homoserine kinase: thrB (HEP84_34215).
5. O-Phospho-L-homoserine <=> L-Threonine. O-Phospho-L-homoserine + H2O <=> L-Threonine + Orthophosphate (R01466, EC 4.2.3.1). Catalysed by threonine synthase: thrC (HEP84_24240), HEP84_32835, thrC (HEP84_34210).

Reaction sequence 6:
1. Ammonia <=> L-Glutamine. ATP + L-Glutamate + Ammonia <=> ADP + Orthophosphate + L-Glutamine (R00253, EC 6.3.1.2). Catalysed by glutamine synthetase: HEP84_13240, glnA (HEP84_16950), glnII (HEP84_17010), glnA (HEP84_17200).
2. L-Glutamine <=> Carbamoyl phosphate. 2 ATP + L-Glutamine + HCO3- + H2O <=> 2 ADP + Orthophosphate + L-Glutamate + Carbamoyl phosphate (R00575, EC 6.3.5.5). Catalysed by carbamoyl-phosphate synthase large subunit: carB (HEP84_12365); carbamoyl-phosphate synthase small subunit: carA (HEP84_12370).
3. Carbamoyl phosphate <=> L-Citrulline. Carbamoyl phosphate + L-Ornithine <=> Orthophosphate + L-Citrulline (R01398, EC 2.1.3.3). Catalysed by ornithine carbamoyltransferase: argF (HEP84_37835), argF (HEP84_48815).
4. L-Citrulline <=> N-(L-Arginino)succinate. ATP + L-Citrulline + L-Aspartate <=> AMP + Diphosphate + N-(L-Arginino)succinate (R01954, EC 6.3.4.5). Catalysed by argininosuccinate synthase: argG (HEP84_02595), HEP84_12885.
5. N-(L-Arginino)succinate <=> L-Arginine. N-(L-Arginino)succinate <=> Fumarate + L-Arginine (R01086, EC 4.3.2.1). Catalysed by argininosuccinate lyase: argH (HEP84_12880).
6. L-Arginine <=> CO2 + Ammonia. L-Arginine + 2 H2O <=> L-Ornithine + CO2 + 2 Ammonia (R13308, EC 3.5.3.27). Catalysed by arginine dihydrolase: ddaH (HEP84_10650), ddaH (HEP84_17355).

Reaction sequence 7:
1. L-Valine <=> 3-Methyl-2-oxobutanoic acid. Reaction R01214 (HEP84_12725, HEP84_35170, HEP84_44435), as in step 5 of reaction sequence 1.
2. 3-Methyl-2-oxobutanoic acid <=> 2-Dehydropantoate. 5,10-Methylenetetrahydrofolate + 3-Methyl-2-oxobutanoic acid + H2O <=> Tetrahydrofolate + 2-Dehydropantoate (R01226, EC 2.1.2.11). Catalysed by 3-methyl-2-oxobutanoate hydroxymethyltransferase: panB (HEP84_17255).
3. 2-Dehydropantoate <=> (R)-Pantoate. (R)-Pantoate + NADP+ <=> 2-Dehydropantoate + NADPH + H+ (R02472, EC 1.1.1.169). Catalysed by 2-dehydropantoate 2-reductase: HEP84_17925, HEP84_41415.
4. New starting compound: L-Aspartate <=> beta-Alanine. L-Aspartate <=> beta-Alanine + CO2 (R00489, EC 4.1.1.11, 4.1.1.15). Catalysed by aspartate 1-decarboxylase: panD (HEP84_44550); glutamate decarboxylase: HEP84_19515, HEP84_28870, HEP84_50985.
5. (R)-Pantoate + beta-Alanine <=> Pantothenate. ATP + (R)-Pantoate + beta-Alanine <=> AMP + Diphosphate + Pantothenate (R02473, EC 6.3.2.1). Catalysed by pantoate--beta-alanine ligase: panC (HEP84_29030).

Reaction sequence 8 (genes listed for only part of it):
1. L-Lysine <=> Cadaverine. L-Lysine <=> Cadaverine + CO2 (R00462, EC 4.1.1.18). Catalysed by lysine decarboxylase: desA (HEP84_20615).
2. Cadaverine => N-Hydroxycadaverine. Cadaverine + FADH2 + Oxygen <=> N-Hydroxycadaverine + FAD + H2O (R13598, EC 1.14.13.-). Catalysed by putrescine/cadaverine/1,3-diaminopropane N-hydroxylase: HEP84_15915, HEP84_20620.
3. N-Hydroxycadaverine => N1-Hydroxy-N1-succinylcadaverine. N-Hydroxycadaverine + Succinyl-CoA <=> N1-Hydroxy-N1-succinylcadaverine + CoA (R13599, EC 2.3.1.-). Catalysed by hydroxycadaverine acyltransferase: HEP84_20625.
4. N1-Hydroxy-N1-succinylcadaverine => Desferrioxamine G1. 3 N1-Hydroxy-N1-succinylcadaverine + ATP <=> Desferrioxamine G1 + Diphosphate + AMP + H2O (R13601, EC 6.3.2.-). Catalysed by desferrioxamine E synthetase: HEP84_20630.
5. Desferrioxamine G1 => Desferrioxamine E. Desferrioxamine G1 + ATP <=> Desferrioxamine E + Diphosphate + AMP (R13602, EC 2.3.1.-). Catalysed by desferrioxamine E synthetase: HEP84_20630.
6. From the product of step 2: N-Hydroxycadaverine => N-Hydroxy-N-acetylcadaverine. N-Hydroxycadaverine + Acetyl-CoA <=> N-Hydroxy-N-acetylcadaverine + CoA (R13600). Catalysed by hydroxycadaverine acyltransferase: HEP84_20625.
7. N-Hydroxy-N-acetylcadaverine + N1-Hydroxy-N1-succinylcadaverine => Deferoxamine. Reaction R13603. No gene is listed for this step.

Reaction sequence 9:
1. 3-Methyl-2-oxobutanoic acid + Acetyl-CoA <=> alpha-Isopropylmalate. alpha-Isopropylmalate + CoA <=> Acetyl-CoA + 3-Methyl-2-oxobutanoic acid + H2O (R01213, EC 2.3.3.13). Catalysed by 2-isopropylmalate synthase: leuA (HEP84_19050), cimA (HEP84_35215).
2. alpha-Isopropylmalate <=> (2R,3S)-3-Isopropylmalate. alpha-Isopropylmalate <=> 2-Isopropylmaleate + H2O (R03968, EC 4.2.1.33). Catalysed by 3-isopropylmalate/(R)-2-methylmalate dehydratase large subunit: leuC (HEP84_35415); 3-isopropylmalate/(R)-2-methylmalate dehydratase small subunit: leuD (HEP84_35420). Then: (2R,3S)-3-Isopropylmalate <=> 2-Isopropylmaleate + H2O (R04001, EC 4.2.1.33). Catalysed by 3-isopropylmalate/(R)-2-methylmalate dehydratase large subunit: leuC; 3-isopropylmalate/(R)-2-methylmalate dehydratase small subunit: leuD.
3. (2R,3S)-3-Isopropylmalate => 4-Methyl-2-oxopentanoate. (2R,3S)-3-Isopropylmalate + NAD+ <=> (2S)-2-Isopropyl-3-oxosuccinate + NADH + H+ (R04426, EC 1.1.1.85). Catalysed by 3-isopropylmalate dehydrogenase: HEP84_35165, HEP84_44335. Then: 4-Methyl-2-oxopentanoate + CO2 <=> (2S)-2-Isopropyl-3-oxosuccinate (R01652). Non-enzymatic.

Reaction sequence 10:
1. D-Glucose 1-phosphate <=> dTDP-glucose. dTTP + D-Glucose 1-phosphate <=> Diphosphate + dTDP-glucose (R02328, EC 2.7.7.24). Catalysed by glucose-1-phosphate thymidylyltransferase: rfbA (HEP84_32325), HEP84_53005.
2. dTDP-glucose <=> dTDP-4-oxo-6-deoxy-D-glucose. dTDP-glucose <=> dTDP-4-oxo-6-deoxy-D-glucose + H2O (R06513, EC 4.2.1.46). Catalysed by dTDP-glucose 4,6-dehydratase: rfbB (HEP84_32345), rfbB (HEP84_53000).
3. dTDP-4-oxo-6-deoxy-D-glucose <=> dTDP-4-dehydro-beta-L-rhamnose (R06514, EC 5.1.3.13). Catalysed by dTDP-4-dehydrorhamnose 3,5-epimerase: HEP84_32335, rfbC (HEP84_37605).
4. dTDP-4-dehydro-beta-L-rhamnose <=> dTDP-L-rhamnose. dTDP-L-rhamnose + NADP+ <=> dTDP-4-dehydro-beta-L-rhamnose + NADPH + H+ (R02777, EC 1.1.1.133). Catalysed by dTDP-4-dehydrorhamnose reductase: rfbD (HEP84_32350).

Reaction sequence 11:
1. Dimethylallyl diphosphate + Isopentenyl diphosphate <=> Geranyl diphosphate. Dimethylallyl diphosphate + Isopentenyl diphosphate <=> Diphosphate + Geranyl diphosphate (R01658, EC 2.5.1.1). Catalysed by geranylgeranyl diphosphate synthase, type I: HEP84_33675, HEP84_40710, HEP84_46920.
2. Geranyl diphosphate + Isopentenyl diphosphate <=> trans,trans-Farnesyl diphosphate. Geranyl diphosphate + Isopentenyl diphosphate <=> Diphosphate + trans,trans-Farnesyl diphosphate (R02003, EC 2.5.1.10). Catalysed by geranylgeranyl diphosphate synthase, type I: HEP84_33675, HEP84_40710, HEP84_46920.
3. trans,trans-Farnesyl diphosphate + Isopentenyl diphosphate <=> Geranylgeranyl diphosphate. trans,trans-Farnesyl diphosphate + Isopentenyl diphosphate <=> Diphosphate + Geranylgeranyl diphosphate (R02061, EC 2.5.1.29). Catalysed by geranylgeranyl diphosphate synthase, type I: HEP84_33675, HEP84_40710, HEP84_46920.

Reaction sequence 12 (genes listed for only part of it):
1. L-Glutamate <=> L-Glutamyl-tRNA(Glu). tRNA(Glu) + L-Glutamate + ATP <=> L-Glutamyl-tRNA(Glu) + Diphosphate + AMP (R05578, EC 6.1.1.17). Catalysed by glutamyl-tRNA synthetase: gltX (HEP84_35365).
2. L-Glutamyl-tRNA(Glu) <=> (S)-4-Amino-5-oxopentanoate. Reaction R04109 (HEP84_29320), as in step 1 of reaction sequence 4.
3. (S)-4-Amino-5-oxopentanoate <=> 5-Aminolevulinate. Reaction R02272 (hemL, HEP84_37600), as in step 2 of reaction sequence 4.
4. 5-Aminolevulinate <=> Porphobilinogen. Reaction R00036 (hemB), as in step 3 of reaction sequence 4.
5. Porphobilinogen <=> Hydroxymethylbilane. Reaction R00084 (hemC), as in step 4 of reaction sequence 4.
6. Hydroxymethylbilane <=> Uroporphyrinogen III. Reaction R03165 (HEP84_21530, HEP84_29330), as in step 5 of reaction sequence 4.
7. Uroporphyrinogen III <=> Coproporphyrinogen III. Uroporphyrinogen III <=> Coproporphyrinogen III + 4 CO2 (R03197, EC 4.1.1.37). Catalysed by uroporphyrinogen decarboxylase: hemE (HEP84_38065).
8. Coproporphyrinogen III <=> Protoporphyrinogen IX. Reaction R03220 or R06895. No gene is listed for this step.
9. Protoporphyrinogen IX <=> Protoporphyrin. Protoporphyrinogen IX + 3 Oxygen <=> Protoporphyrin + 3 Hydrogen peroxide (R03222, EC 1.3.3.4). Catalysed by protoporphyrinogen/coproporphyrinogen III oxidase: hemG (HEP84_38090). Alternatively: Protoporphyrinogen IX + 3 Quinone <=> Protoporphyrin + 3 Hydroquinone (R09489, EC 1.3.5.3). Catalysed by menaquinone-dependent protoporphyrinogen oxidase: HEP84_48710.
10. Protoporphyrin <=> Heme. Protoporphyrin + Fe2+ <=> Heme + 2 H+ (R00310, EC 4.98.1.1). Catalysed by protoporphyrin/coproporphyrin ferrochelatase: HEP84_37485.

Reaction sequence 13 (genes listed for only part of it):
1. Malonyl-CoA <=> 3,5,7,9,11,13,15-Heptaoxo-hexadecanoyl-[acp]. 8 Malonyl-CoA + Acyl-carrier protein <=> 3,5,7,9,11,13,15-Heptaoxo-hexadecanoyl-[acp] + 8 CO2 + 8 CoA (R09258, EC 2.3.1.-). Catalysed by minimal PKS ketosynthase (KS/KS alpha): HEP84_26740; minimal PKS chain-length factor (CLF/KS beta): HEP84_26745; minimal PKS acyl carrier protein: HEP84_26750.
2. 3,5,7,9,11,13,15-Heptaoxo-hexadecanoyl-[acp] <=> 7,9,12-Octaketide intermediate 1 (R09259). Catalysed by minimal PKS ketosynthase (KS/KS alpha): HEP84_26740; minimal PKS chain-length factor (CLF/KS beta): HEP84_26745; minimal PKS acyl carrier protein: HEP84_26750.
3. 7,9,12-Octaketide intermediate 1 <=> 7,9,12-Octaketide intermediate 2. 7,9,12-Octaketide intermediate 1 + NADPH + H+ <=> 7,9,12-Octaketide intermediate 2 + NADP+ (R09262, EC 1.1.1.-). Catalysed by ketoreductase: fabG (HEP84_26755).
4. 7,9,12-Octaketide intermediate 2 <=> 7,9,12-Octaketide intermediate 3. 7,9,12-Octaketide intermediate 2 <=> 7,9,12-Octaketide intermediate 3 + 2 H2O (R09265, EC 4.2.1.-). Catalysed by aromatase: HEP84_26760, HEP84_26805.
5. 7,9,12-Octaketide intermediate 3 <=> Octaketide bicyclic intermediate. Reaction R09305. No gene is listed for this step.
6. From the substrate of step 1: Malonamoyl-[acyl-carrier protein] + Malonyl-CoA <=> 18-Carbamoyl-3,5,7,9,11,13,15,17-octaoxooctadecanoyl-[acp]. Malonamoyl-[acyl-carrier protein] + 8 Malonyl-CoA <=> 18-Carbamoyl-3,5,7,9,11,13,15,17-octaoxooctadecanoyl-[acp] + 8 CO2 + 8 CoA (R11516, EC 2.3.1.260). Catalysed by minimal PKS ketosynthase (KS/KS alpha): HEP84_26740; minimal PKS chain-length factor (CLF/KS beta): HEP84_26745; minimal PKS acyl carrier protein: HEP84_26750.
7. 18-Carbamoyl-3,5,7,9,11,13,15,17-octaoxooctadecanoyl-[acp] <=> C-9 Reduced nonaketamide. 18-Carbamoyl-3,5,7,9,11,13,15,17-octaoxooctadecanoyl-[acp] + NADPH + H+ <=> C-9 Reduced nonaketamide + NADP+ (R06642, EC 1.1.1.-). Catalysed by ketoreductase: fabG.
8. C-9 Reduced nonaketamide <=> Nonaketamide monocyclic intermediate. Reaction R09187. No gene is listed for this step.
9. Nonaketamide monocyclic intermediate <=> Nonaketamide tricyclic intermediate. Reaction R09188. No gene is listed for this step.
10. From the substrate of step 6: Malonyl-CoA <=> 3,5,7,9,11,13,15,17,19-Nonaoxo-eicosanoyl-[acp]. 10 Malonyl-CoA + Acyl-carrier protein <=> 3,5,7,9,11,13,15,17,19-Nonaoxo-eicosanoyl-[acp] + 10 CO2 + 10 CoA (R06643, EC 2.3.1.235, 2.3.1.-). Catalysed by minimal PKS ketosynthase (KS/KS alpha): HEP84_26740; minimal PKS chain-length factor (CLF/KS beta): HEP84_26745; minimal PKS acyl carrier protein: HEP84_26750.
11. 3,5,7,9,11,13,15,17,19-Nonaoxo-eicosanoyl-[acp] => 7,9,12-Decaketide intermediate 1. Reaction R09260. No gene is listed for this step.
12. 7,9,12-Decaketide intermediate 1 <=> 7,9,12-Decaketide intermediate 2. 7,9,12-Decaketide intermediate 1 + NADPH + H+ <=> 7,9,12-Decaketide intermediate 2 + NADP+ (R09263, EC 1.1.1.-). Catalysed by ketoreductase: fabG.
13. 7,9,12-Decaketide intermediate 2 <=> 7,9,12-Decaketide intermediate 3. Reaction R09266. No gene is listed for this step.
14. 7,9,12-Decaketide intermediate 3 <=> Deoxynogalonate. Reaction R09325. No gene is listed for this step.
15. From the product of step 10: 3,5,7,9,11,13,15,17,19-Nonaoxo-eicosanoyl-[acp] <=> 7,12-Decaketide intermediate 1. 3,5,7,9,11,13,15,17,19-Nonaoxo-eicosanoyl-[acp] <=> 7,12-Decaketide intermediate 1 + H2O (R09268, EC 4.2.1.-). Catalysed by C7-C12 aromatase (ARO/CYC): HEP84_52745.
16. 7,12-Decaketide intermediate 1 <=> Decaketide tricyclic intermediate. Reaction R09350. No gene is listed for this step.
17. From the product of step 10: 3,5,7,9,11,13,15,17,19-Nonaoxo-eicosanoyl-[acp] <=> 9,14-Decaketide intermediate 1. Reaction R09269. No gene is listed for this step.

Reaction sequence 14 (genes listed for only part of it):
1. L-Aspartate <=> 4-Phospho-L-aspartate. Reaction R00480 (HEP84_28300), as in step 1 of reaction sequence 5.
2. 4-Phospho-L-aspartate <=> L-Aspartate 4-semialdehyde. Reaction R02291 (HEP84_19825, HEP84_28305), as in step 2 of reaction sequence 5.
3. L-Aspartate 4-semialdehyde <=> (2S,4S)-4-Hydroxy-2,3,4,5-tetrahydrodipicolinate. L-Aspartate 4-semialdehyde + Pyruvate <=> (2S,4S)-4-Hydroxy-2,3,4,5-tetrahydrodipicolinate + H2O (R10147, EC 4.3.3.7). Catalysed by 4-hydroxy-tetrahydrodipicolinate synthase: HEP84_15105, dapA (HEP84_15225), HEP84_19035, dapA (HEP84_36730).
4. (2S,4S)-4-Hydroxy-2,3,4,5-tetrahydrodipicolinate <=> 2,3,4,5-Tetrahydrodipicolinate. 2,3,4,5-Tetrahydrodipicolinate + NAD+ + H2O <=> (2S,4S)-4-Hydroxy-2,3,4,5-tetrahydrodipicolinate + NADH + H+ (R04198, EC 1.17.1.8). Catalysed by 4-hydroxy-tetrahydrodipicolinate reductase: dapB (HEP84_36705). Alternatively: 2,3,4,5-Tetrahydrodipicolinate + NADP+ + H2O <=> (2S,4S)-4-Hydroxy-2,3,4,5-tetrahydrodipicolinate + NADPH + H+ (R04199, EC 1.17.1.8). Catalysed by 4-hydroxy-tetrahydrodipicolinate reductase: dapB.
5. 2,3,4,5-Tetrahydrodipicolinate <=> LL-2,6-Diaminoheptanedioate. Reaction R07613. No gene is listed for this step.
6. LL-2,6-Diaminoheptanedioate <=> meso-2,6-Diaminoheptanedioate (R02735, EC 5.1.1.7). Catalysed by diaminopimelate epimerase: dapF (HEP84_37025).
7. meso-2,6-Diaminoheptanedioate <=> L-Lysine. meso-2,6-Diaminoheptanedioate <=> L-Lysine + CO2 (R00451, EC 4.1.1.20). Catalysed by diaminopimelate decarboxylase: lysA (HEP84_34200), HEP84_44155.

Reaction sequence 15 (genes listed for only part of it):
1. Phosphoenolpyruvate + D-Erythrose 4-phosphate <=> 2-Dehydro-3-deoxy-D-arabino-heptonate 7-phosphate. Phosphoenolpyruvate + D-Erythrose 4-phosphate + H2O <=> 2-Dehydro-3-deoxy-D-arabino-heptonate 7-phosphate + Orthophosphate (R01826, EC 2.5.1.54). Catalysed by 3-deoxy-7-phosphoheptulonate synthase: HEP84_16550.
2. 2-Dehydro-3-deoxy-D-arabino-heptonate 7-phosphate <=> 3-Dehydroquinate. 2-Dehydro-3-deoxy-D-arabino-heptonate 7-phosphate <=> 3-Dehydroquinate + Orthophosphate (R03083, EC 4.2.3.4). Catalysed by 3-dehydroquinate synthase: aroB (HEP84_12420).
3. 3-Dehydroquinate <=> 3-Dehydroshikimate. 3-Dehydroquinate <=> 3-Dehydroshikimate + H2O (R03084, EC 4.2.1.10). Catalysed by 3-dehydroquinate dehydratase II: aroQ (HEP84_15535).
4. 3-Dehydroshikimate <=> Shikimate. Reaction R02413. No gene is listed for this step.
5. Shikimate <=> Shikimate 3-phosphate. ATP + Shikimate <=> ADP + Shikimate 3-phosphate (R02412, EC 2.7.1.71). Catalysed by shikimate kinase: HEP84_12425.
6. Shikimate 3-phosphate <=> 5-O-(1-Carboxyvinyl)-3-phosphoshikimate. Phosphoenolpyruvate + Shikimate 3-phosphate <=> Orthophosphate + 5-O-(1-Carboxyvinyl)-3-phosphoshikimate (R03460, EC 2.5.1.19). Catalysed by 3-phosphoshikimate 1-carboxyvinyltransferase: aroA (HEP84_20425), aroA (HEP84_33475).
7. 5-O-(1-Carboxyvinyl)-3-phosphoshikimate <=> Chorismate. 5-O-(1-Carboxyvinyl)-3-phosphoshikimate <=> Chorismate + Orthophosphate (R01714, EC 4.2.3.5). Catalysed by chorismate synthase: aroC (HEP84_12430).

Reaction sequence 16:
1. Chorismate <=> Anthranilate. Chorismate + Ammonia <=> Anthranilate + Pyruvate + H2O (R00985, EC 4.1.3.27). Catalysed by anthranilate synthase component I: HEP84_16160. Alternatively: Chorismate + L-Glutamine <=> Anthranilate + Pyruvate + L-Glutamate (R00986, EC 4.1.3.27). Catalysed by anthranilate synthase component I: HEP84_16160.
2. Anthranilate <=> N-(5-Phospho-D-ribosyl)anthranilate. N-(5-Phospho-D-ribosyl)anthranilate + Diphosphate <=> Anthranilate + 5-Phospho-alpha-D-ribose 1-diphosphate (R01073, EC 2.4.2.18). Catalysed by anthranilate phosphoribosyltransferase: trpD (HEP84_16700).
3. N-(5-Phospho-D-ribosyl)anthranilate <=> 1-(2-Carboxyphenylamino)-1-deoxy-D-ribulose 5-phosphate (R03509, EC 5.3.1.24). Catalysed by phosphoribosyl isomerase A: priA.
4. 1-(2-Carboxyphenylamino)-1-deoxy-D-ribulose 5-phosphate <=> Indoleglycerol phosphate. 1-(2-Carboxyphenylamino)-1-deoxy-D-ribulose 5-phosphate <=> Indoleglycerol phosphate + CO2 + H2O (R03508, EC 4.1.1.48). Catalysed by indole-3-glycerol phosphate synthase: trpC (HEP84_16140).
5. Indoleglycerol phosphate <=> L-Tryptophan. L-Serine + Indoleglycerol phosphate <=> L-Tryptophan + D-Glyceraldehyde 3-phosphate + H2O (R02722, EC 4.2.1.20). Catalysed by tryptophan synthase alpha chain: trpA (HEP84_16125); tryptophan synthase beta chain: trpB (HEP84_16130).

Reaction sequence 17 (genes listed for only part of it):
1. GTP <=> 2,5-Diamino-6-(5-phospho-D-ribosylamino)pyrimidin-4(3H)-one. GTP + 4 H2O <=> Formate + 2,5-Diamino-6-(5-phospho-D-ribosylamino)pyrimidin-4(3H)-one + 2 Orthophosphate (R00425, EC 3.5.4.25). Catalysed by GTP cyclohydrolase II: ribA (HEP84_25190), ribA (HEP84_40045), ribA (HEP84_42455); 3,4-dihydroxy 2-butanone 4-phosphate synthase / GTP cyclohydrolase II: HEP84_12145.
2. 2,5-Diamino-6-(5-phospho-D-ribosylamino)pyrimidin-4(3H)-one <=> 5-Amino-6-(5'-phosphoribosylamino)uracil. Reaction R03459. No gene is listed for this step.
3. 5-Amino-6-(5'-phosphoribosylamino)uracil <=> 5-Amino-6-(5'-phospho-D-ribitylamino)uracil. Reaction R03458. No gene is listed for this step.
4. 5-Amino-6-(5'-phospho-D-ribitylamino)uracil <=> 5-Amino-6-(1-D-ribitylamino)uracil. Reaction R07280. No gene is listed for this step.
5. New starting compound: D-Ribulose 5-phosphate <=> L-3,4-Dihydroxybutan-2-one 4-phosphate. D-Ribulose 5-phosphate <=> L-3,4-Dihydroxybutan-2-one 4-phosphate + Formate (R07281, EC 4.1.99.12). Catalysed by 3,4-dihydroxy 2-butanone 4-phosphate synthase / GTP cyclohydrolase II: HEP84_12145.
6. 5-Amino-6-(1-D-ribitylamino)uracil + L-3,4-Dihydroxybutan-2-one 4-phosphate <=> 6,7-Dimethyl-8-(D-ribityl)lumazine. 5-Amino-6-(1-D-ribitylamino)uracil + L-3,4-Dihydroxybutan-2-one 4-phosphate <=> 6,7-Dimethyl-8-(D-ribityl)lumazine + 2 H2O + Orthophosphate (R04457, EC 2.5.1.78). Catalysed by 6,7-dimethyl-8-ribityllumazine synthase: ribH (HEP84_12140).
7. 6,7-Dimethyl-8-(D-ribityl)lumazine <=> Riboflavin. 2 6,7-Dimethyl-8-(D-ribityl)lumazine <=> Riboflavin + 5-Amino-6-(1-D-ribitylamino)uracil (R00066, EC 2.5.1.9). Catalysed by riboflavin synthase: HEP84_12155.
8. Riboflavin <=> FMN. ATP + Riboflavin <=> ADP + FMN (R00549, EC 2.7.1.26). Catalysed by riboflavin kinase / FMN adenylyltransferase: HEP84_36545.
9. FMN <=> FAD. ATP + FMN <=> Diphosphate + FAD (R00161, EC 2.7.7.2). Catalysed by riboflavin kinase / FMN adenylyltransferase: HEP84_36545.

Reaction sequence 18 (genes listed for only part of it):
1. Acetyl-CoA + Oxaloacetate <=> Citrate. Citrate + CoA <=> Acetyl-CoA + H2O + Oxaloacetate (R00351, EC 2.3.3.1). Catalysed by citrate synthase: HEP84_20330, HEP84_23850, HEP84_37380, HEP84_37385.
2. Citrate <=> cis-Aconitate. Citrate <=> cis-Aconitate + H2O (R01325, EC 4.2.1.3). Catalysed by aconitate hydratase A / 2-methylisocitrate dehydratase: acnA (HEP84_37915).
3. cis-Aconitate <=> Isocitrate. Isocitrate <=> cis-Aconitate + H2O (R01900, EC 4.2.1.3). Catalysed by aconitate hydratase A / 2-methylisocitrate dehydratase: acnA.
4. Isocitrate <=> Glyoxylate. Reaction R00479. No gene is listed for this step.
5. Acetyl-CoA + Glyoxylate <=> (S)-Malate. (S)-Malate + CoA <=> Acetyl-CoA + H2O + Glyoxylate (R00472, EC 2.3.3.9). Catalysed by malate synthase: aceB (HEP84_40085).
6. (S)-Malate <=> Oxaloacetate. (S)-Malate + NAD+ <=> Oxaloacetate + NADH + H+ (R00342, EC 1.1.1.37). Catalysed by malate dehydrogenase: HEP84_31250.

Reaction sequence 19 (genes listed for only part of it):
1. Octaketide bicyclic intermediate <=> (S)-Chiral alcohol. Octaketide bicyclic intermediate + NADPH + H+ <=> (S)-Chiral alcohol + NADP+ (R09306, EC 1.1.1.-). Catalysed by ketoreductase RED1: HEP84_01605.
2. (S)-Chiral alcohol <=> (S)-Hemiketal (R09307). Catalysed by ketoreductase RED1: HEP84_01605.
3. (S)-Hemiketal <=> (S)-DNPA. (S)-Hemiketal <=> (S)-DNPA + H2O (R09308, EC 4.2.1.-). Catalysed by ketoreductase RED1: HEP84_01605.
4. (S)-DNPA <=> 6-Deoxydihydrokalafungin (R06695). Catalysed by enoyl reductase: HEP84_42885.
5. 6-Deoxydihydrokalafungin => Dihydrokalafungin. Reaction R09314 then R05705 then R06696. No gene is listed for this step.

Reaction sequence 20 (genes listed for only part of it):
1. D-Glucose 1-phosphate <=> ADP-glucose. ATP + D-Glucose 1-phosphate <=> Diphosphate + ADP-glucose (R00948, EC 2.7.7.27). Catalysed by glucose-1-phosphate adenylyltransferase: glgC (HEP84_44590).
2. ADP-glucose <=> Amylose. Reaction R02421. No gene is listed for this step.
3. Amylose <=> Starch (R02110, EC 2.4.1.18). Catalysed by 1,4-alpha-glucan branching enzyme: glgB (HEP84_04375).
4. Starch <=> Maltodextrin. Starch + n H2O <=> (n+1) Maltodextrin (R11261, EC 3.2.1.68). Catalysed by isoamylase: glgX (HEP84_38495).
5. Maltodextrin <=> 1-alpha-D-[(1->4)-alpha-D-Glucosyl](n-1)-alpha-D-glucopyranoside. Reaction R01824. No gene is listed for this step.
6. 1-alpha-D-[(1->4)-alpha-D-Glucosyl](n-1)-alpha-D-glucopyranoside <=> alpha,alpha-Trehalose. 1-alpha-D-[(1->4)-alpha-D-Glucosyl](n-1)-alpha-D-glucopyranoside + H2O <=> alpha,alpha-Trehalose + Maltodextrin (R11256, EC 3.2.1.141). Catalysed by maltooligosyltrehalose trehalohydrolase: treZ (HEP84_38460).

Reaction sequence 21:
1. Chorismate <=> Prephenate (R01715, EC 5.4.99.5). Catalysed by chorismate mutase: HEP84_15935; chorismate mutase: HEP84_31040; chorismate mutase: aroH (HEP84_14315).
2. Prephenate <=> Phenylpyruvate. Prephenate <=> Phenylpyruvate + H2O + CO2 (R01373, EC 4.2.1.51). Catalysed by prephenate dehydratase: pheA (HEP84_26155).
3. Phenylpyruvate <=> L-Phenylalanine. L-Phenylalanine + 2-Oxoglutarate <=> Phenylpyruvate + L-Glutamate (R00694, EC 2.6.1.1, 2.6.1.9). Catalysed by aspartate aminotransferase: HEP84_30310, HEP84_47440; histidinol-phosphate aminotransferase: HEP84_01895, cobC, HEP84_16215, hisC, HEP84_44455.

Further reactions:
- 3-Oxo-OPC8-CoA <=> OPC6-CoA. OPC6-CoA + Acetyl-CoA <=> CoA + 3-Oxo-OPC8-CoA (R07891, EC 2.3.1.16). Catalysed by acetyl-CoA acyltransferase: HEP84_03920, HEP84_11525, HEP84_15995, HEP84_17655, HEP84_17815, HEP84_38045.
- 3-Oxo-OPC6-CoA <=> OPC4-CoA. OPC4-CoA + Acetyl-CoA <=> CoA + 3-Oxo-OPC6-CoA (R07895, EC 2.3.1.16). Catalysed by acetyl-CoA acyltransferase: HEP84_03920, HEP84_11525, HEP84_15995, HEP84_17655, HEP84_17815, HEP84_38045.

The pathway described above: Biosynthesis of secondary metabolites - Streptomyces sp. RLB1-33
KEGG pathway strl01110
Class: Pathway map
